Amino sugar and nucleotide sugar metabolism - Chlamydia trachomatis L1/1322/p2
KEGG pathway ctrp00520
Organism: Chlamydia trachomatis L1/1322/p2 (Prokaryotes > Bacteria > Chlamydiota > Chlamydia)
The steps and any description are KEGG's general ones. This genome's genes are matched to them by orthology.
Class: Metabolism > Glycan biosynthesis and metabolism

UDP-GlcNAc biosynthesis, prokaryotes, Fru-6P => UDP-GlcNAc (module M00909, complete in this genome):
Step 1: D-Fructose 6-phosphate => D-Glucosamine 6-phosphate. L-Glutamine + D-Fructose 6-phosphate <=> L-Glutamate + D-Glucosamine 6-phosphate (R00768, EC 2.6.1.16). Catalysed by glutamine---fructose-6-phosphate transaminase (isomerizing): L11322_00868.
Step 2: D-Glucosamine 6-phosphate <=> alpha-D-Glucosamine 1-phosphate. alpha-D-Glucosamine 1-phosphate <=> D-Glucosamine 6-phosphate (R02060, EC 5.4.2.10). Catalysed by phosphoglucosamine mutase: L11322_00867.
Step 3: alpha-D-Glucosamine 1-phosphate => N-Acetyl-alpha-D-glucosamine 1-phosphate. Acetyl-CoA + alpha-D-Glucosamine 1-phosphate <=> CoA + N-Acetyl-alpha-D-glucosamine 1-phosphate (R05332, EC 2.3.1.157). Catalysed by glucosamine-1-phosphate N-acetyltransferase: L11322_00660.
Step 4: N-Acetyl-alpha-D-glucosamine 1-phosphate => UDP-N-acetyl-alpha-D-glucosamine. UTP + N-Acetyl-alpha-D-glucosamine 1-phosphate <=> Diphosphate + UDP-N-acetyl-alpha-D-glucosamine (R00416, EC 2.7.7.23). Catalysed by UDP-N-acetylglucosamine/UDP-N-acetylgalactosamine diphosphorylase: L11322_00756.

UDP-MurNAc biosynthesis, Fru-6P => UDP-MurNAc (module M00995, partly present):
Step 1: D-Fructose 6-phosphate => D-Glucosamine 6-phosphate. Reaction R00768 (L11322_00868), as in step 1 of module M00909.
Step 2: D-Glucosamine 6-phosphate <=> alpha-D-Glucosamine 1-phosphate. Reaction R02060 (L11322_00867), as in step 2 of module M00909.
Step 3: alpha-D-Glucosamine 1-phosphate => N-Acetyl-alpha-D-glucosamine 1-phosphate. Reaction R05332 (L11322_00660), as in step 3 of module M00909.
Step 4: N-Acetyl-alpha-D-glucosamine 1-phosphate => UDP-N-acetyl-alpha-D-glucosamine. Reaction R00416 (L11322_00756), as in step 4 of module M00909.
Step 5: UDP-N-acetyl-alpha-D-glucosamine => UDP-N-acetyl-3-(1-carboxyvinyl)-D-glucosamine. Phosphoenolpyruvate + UDP-N-acetyl-alpha-D-glucosamine <=> UDP-N-acetyl-3-(1-carboxyvinyl)-D-glucosamine + Orthophosphate (R00660, EC 2.5.1.7). Catalysed by UDP-N-acetylglucosamine 1-carboxyvinyltransferase: L11322_00475.
Step 6: UDP-N-acetyl-3-(1-carboxyvinyl)-D-glucosamine => UDP-N-acetylmuramate. UDP-N-acetylmuramate + NAD+ <=> UDP-N-acetyl-3-(1-carboxyvinyl)-D-glucosamine + NADH + H+ (R03191, EC 1.3.1.98). Catalysed by UDP-N-acetylmuramate dehydrogenase: L11322_00884. Alternatively: UDP-N-acetylmuramate + NADP+ <=> UDP-N-acetyl-3-(1-carboxyvinyl)-D-glucosamine + NADPH + H+ (R03192, EC 1.3.1.98). Catalysed by UDP-N-acetylmuramate dehydrogenase: L11322_00884.

Further reactions:
- N-Acetyl-alpha-D-galactosamine 1-phosphate <=> UDP-N-acetyl-D-galactosamine. UTP + N-Acetyl-alpha-D-galactosamine 1-phosphate <=> Diphosphate + UDP-N-acetyl-D-galactosamine (R10183, EC 2.7.7.83). Catalysed by UDP-N-acetylglucosamine/UDP-N-acetylgalactosamine diphosphorylase: L11322_00756.
- D-Mannose 6-phosphate <=> D-Mannose 1-phosphate (R01818, EC 5.4.2.8). Catalysed by phosphomannomutase: L11322_00301.
- alpha-D-Glucose 6-phosphate <=> beta-D-Fructose 6-phosphate (R02740, EC 5.3.1.9). Catalysed by glucose-6-phosphate isomerase: L11322_00392.
- alpha-D-Glucose 6-phosphate <=> D-Fructose 6-phosphate (R13199, EC 5.3.1.9). Catalysed by glucose-6-phosphate isomerase: L11322_00392.
- D-Glucose 1-phosphate <=> ADP-glucose. ATP + D-Glucose 1-phosphate <=> Diphosphate + ADP-glucose (R00948, EC 2.7.7.27). Catalysed by glucose-1-phosphate adenylyltransferase: L11322_00514.

Modules complete in this genome:
- UDP-GlcNAc biosynthesis, prokaryotes, Fru-6P => UDP-GlcNAc (M00909)
